Glutamate metabolism in Staphylococcus aureus subsp aureus USA300 TCH959
Subsystem of AGORA2 Staphylococcus aureus subsp aureus USA300 TCH959, a genome-scale metabolic model of Staphylococcus aureus subsp aureus USA300 TCH959, version 2.01. It holds 7 reactions and 7 genes.

- 1-Pyrroline-5-carboxylate + 2 H2O + NAD+ => L-glutamate + H+ + NADH in the cytosol. 1-pyrroline-5-carboxylate dehydrogenase (EC 1.5.1.12), encoded by HMPREF0776_RS09265.
- ATP + L-glutamate + Ammonium => ADP + L-glutamine + H+ + phosphate in the cytosol. Glutamine Synthetase (EC 6.3.1.2), encoded by HMPREF0776_RS04120.
- 2 L-glutamate + NADP+ <=> 2-Oxoglutarate + L-glutamine + H+ + NADPH in the cytosol. L-Glutamate:NADP+ oxidoreductase (transaminating) (EC 1.4.1.13), encoded by HMPREF0776_RS12180 and HMPREF0776_RS12185.
- 2-Oxoglutarate + D-alanine <=> D-Glutamate + Pyruvate in the cytosol. D-alanine transaminase (EC 2.6.1.21), encoded by HMPREF0776_RS06520.
- D-Glutamate <=> L-glutamate in the cytosol. glutamate racemase (EC 5.1.1.3), encoded by HMPREF0776_RS03280.
- L-glutamate + H2O + NAD+ => 2-Oxoglutarate + H+ + NADH + Ammonium in the cytosol. glutamate dehydrogenase (NAD) (EC 1.4.1.4), encoded by HMPREF0776_RS02290.
- L-Glutamate 5-semialdehyde + H2O + NAD+ => L-glutamate + 2 H+ + NADH in the cytosol. 1-pyrroline-5-carboxylate dehydrogenase (EC 1.5.1.12), encoded by HMPREF0776_RS09265.